Linoleic acid metabolism in Burkholderia cenocepacia (strain MC0-3)
Subsystem of Path2Models BMID000000141051, a genome-scale metabolic model of Burkholderia cenocepacia (strain MC0-3). It holds 1 reaction and 8 genes.
The model assigns no subsystems; reactions are grouped by the KEGG pathway of their KEGG reaction, so a group may be only a fragment of its pathway. Arrows are two-way because the pipeline did not curate directions.

reaction | equation | compartment | EC | gene rule | PMID
Linoleoyl-CoA,hydrogen-donor:oxygen oxidoreductase | 2 H2O + gamma-linolenate + an oxidized electron acceptor <=> AH2 + linoleate + dioxygen | intracellular | 1.14.19.-, 1.14.19.3 | MetaCyc_GHD9_6574_MONOMER or MetaCyc_GHD9_4393_MONOMER or MetaCyc_GHD9_4497_MONOMER or MetaCyc_GHD9_4587_MONOMER or MetaCyc_GHD9_4592_MONOMER or MetaCyc_GHD9_1756_MONOMER or MetaCyc_GHD9_2604_MONOMER or MetaCyc_GHD9_2784_MONOMER | -